Biosynthesis of ansamycins in Dictyoglomus thermophilum (strain ATCC 35947 / DSM 3960 / H-6-12)
Subsystem of Path2Models BMID000000140912, a genome-scale metabolic model of Dictyoglomus thermophilum (strain ATCC 35947 / DSM 3960 / H-6-12). It holds 1 reaction and 1 gene.
The model assigns no subsystems; reactions are grouped by the KEGG pathway of their KEGG reaction, so a group may be only a fragment of its pathway. Arrows are two-way because the pipeline did not curate directions.

1. sedoheptulose-7-phosphate:D-glyceraldehyde-3-phosphate glycolaldehydetransferase (MNXR60191_i), EC 2.2.1.-, 2.2.1.1
   sedoheptulose 7-phosphate(2-) + 1-deoxy-1-imino-D-erythrose 4-phosphate <=> 3-amino-3-deoxy-D-fructose 6-phosphate + D-ribose 5-phosphate  (intracellular)
   Genes: DICTH_1910